Lactobacillus plantarum strain Nizo2256 (Tjmoutinho/Lactobacillus): Methane metabolism
Organism: Lactiplantibacillus plantarum
3 reactions and 5 genes.
The model file names no subsystems; reactions are grouped by the subsystem or pathway that their identifiers have in BiGG, VMH, KEGG or MetaCyc, so a group may be only a fragment of its pathway.

reaction | equation | compartment | EC | gene rule | PMID
rxn00545_c: ATP:D-fructose-6-phosphate 1-phosphotransferase | ATP + D-fructose-6-phosphate <-> ADP + H+ + D-fructose-1,6-bisphosphate | cytosol | 2.7.1.11 | 1590_._227_._peg_._412 or (1590_._227_._peg_._2241 or 1590_._227_._peg_._2594) | -
rxn00549_c: D-Fructose-1,6-bisphosphate 1-phosphohydrolase | H2O + D-fructose-1,6-bisphosphate -> Phosphate + D-fructose-6-phosphate | cytosol | 3.1.3.11 | 1590_._227_._peg_._667 | -
rxn00786_c: D-fructose-1,6-bisphosphate D-glyceraldehyde-3-phosphate-lyase (glycerone-phosphate-forming) | D-fructose-1,6-bisphosphate <-> Glycerone-phosphate + Glyceraldehyde3-phosphate | cytosol | 4.1.2.13 | 1590_._227_._peg_._1445 | -

Genes: 1590_._227_._peg_._412, 1590_._227_._peg_._2241, 1590_._227_._peg_._2594, 1590_._227_._peg_._667, 1590_._227_._peg_._1445